Pathway: D-Amino acid metabolism - Burkholderia sp. MS389
KEGG pathway burm00470
Organism: Burkholderia sp. MS389 (Prokaryotes > Bacteria > Betaproteobacteria > Burkholderia)
Genes are placed on KEGG's reference pathway by orthology. The organism may not use every step.
Only part of this genome's gene assignments is listed here.
Class: Metabolism > Metabolism of other amino acids

Hydroxyproline degradation, trans-4-hydroxy-L-proline => 2-oxoglutarate (module M00948, partly present)
1) Hydroxyproline <=> cis-4-Hydroxy-D-proline (R03296, EC 5.1.1.8). Catalysed by 4-hydroxyproline epimerase: GJG85_17485.
2) cis-4-Hydroxy-D-proline => 1-Pyrroline-4-hydroxy-2-carboxylate. Reaction R11428.
3) 1-Pyrroline-4-hydroxy-2-carboxylate => 2,5-Dioxopentanoate. 1-Pyrroline-4-hydroxy-2-carboxylate + H2O <=> 2,5-Dioxopentanoate + Ammonia (R02280, EC 3.5.4.22). Catalysed by 1-pyrroline-4-hydroxy-2-carboxylate deaminase: GJG85_17480.
4) 2,5-Dioxopentanoate => 2-Oxoglutarate. 2,5-Dioxopentanoate + NADP+ + H2O <=> 2-Oxoglutarate + NADPH + H+ (R00264, EC 1.2.1.26). Catalysed by 2,5-dioxopentanoate dehydrogenase: GJG85_17470, GJG85_23750.

Further reactions
- D-Ornithine <=> 5-Amino-2-oxopentanoic acid. D-Ornithine + 2-Oxo acid <=> 5-Amino-2-oxopentanoic acid + D-Amino acid (R02459, EC 2.6.1.21). Catalysed by D-alanine transaminase: GJG85_15295.
- D-Arginine <=> 5-Guanidino-2-oxopentanoate. D-Arginine + 2-Oxo acid <=> 5-Guanidino-2-oxopentanoate + D-Amino acid (R02924, EC 2.6.1.21). Catalysed by D-alanine transaminase: GJG85_15295.
- L-Arginine <=> D-Arginine (R00567, EC 5.1.1.10). Catalysed by amino-acid racemase: GJG85_11400.
- L-Alanine <=> D-Alanine (R00401, EC 5.1.1.1). Catalysed by alanine racemase: alr (GJG85_10740), alr (GJG85_17180).
- D-Alanine <=> Pyruvate. D-Alanine + 2-Oxoglutarate <=> Pyruvate + D-Glutamate (R01148, EC 2.6.1.21). Catalysed by D-alanine transaminase: GJG85_15295.
- D-Alanine => D-Alanyl-D-alanine. ATP + 2 D-Alanine <=> ADP + Orthophosphate + D-Alanyl-D-alanine (R01150, EC 6.3.2.4). Catalysed by D-alanine-D-alanine ligase: GJG85_02865.
- D-Alanine <=> Pyruvate. D-Amino acid + Pyruvate <=> 2-Oxo acid + D-Alanine (R01344, EC 2.6.1.21). Catalysed by D-alanine transaminase: GJG85_15295.
- L-Glutamine <=> D-Glutamine (R00579, EC 5.1.1.10). Catalysed by amino-acid racemase: GJG85_11400.
- D-Glutamine => D-Glutamate. D-Glutamine + H2O <=> D-Glutamate + Ammonia (R01579, EC 3.5.1.2). Catalysed by glutaminase: GJG85_21980.
- D-Glutamate => UDP-N-acetylmuramoyl-L-alanyl-D-glutamate. ATP + UDP-N-acetylmuramoyl-L-alanine + D-Glutamate <=> ADP + Orthophosphate + UDP-N-acetylmuramoyl-L-alanyl-D-glutamate (R02783, EC 6.3.2.9). Catalysed by UDP-N-acetylmuramoylalanine--D-glutamate ligase: GJG85_02845.
- L-Glutamate <=> D-Glutamate (R00260, EC 5.1.1.3). Catalysed by glutamate racemase: GJG85_11700.
- L-Serine <=> D-Serine (R00589, EC 5.1.1.10). Catalysed by amino-acid racemase: GJG85_11400.
- L-Ornithine <=> D-Ornithine (R00672, EC 5.1.1.10). Catalysed by amino-acid racemase: GJG85_11400.
- D-Phenylalanine => Phenylpyruvate. D-Phenylalanine + H2O + Quinone <=> Phenylpyruvate + Ammonia + Hydroquinone (R01374, EC 1.4.5.1). Catalysed by D-amino-acid dehydrogenase: GJG85_01970, GJG85_05280, GJG85_33055.
- D-Phenylalanine <=> Phenylpyruvate. D-Phenylalanine + 2-Oxoglutarate <=> Phenylpyruvate + D-Glutamate (R01582, EC 2.6.1.21). Catalysed by D-alanine transaminase: GJG85_15295.
- L-Cysteine <=> D-Cysteine (R00903, EC 5.1.1.10). Catalysed by amino-acid racemase: GJG85_11400.
- L-Proline <=> D-Proline (R01255, EC 5.1.1.4). Catalysed by proline racemase: GJG85_18635.
- LL-2,6-Diaminoheptanedioate <=> meso-2,6-Diaminoheptanedioate (R02735, EC 5.1.1.7). Catalysed by diaminopimelate epimerase: dapF (GJG85_16350), dapF (GJG85_24985).
- meso-2,6-Diaminoheptanedioate => L-Lysine. meso-2,6-Diaminoheptanedioate <=> L-Lysine + CO2 (R00451, EC 4.1.1.20). Catalysed by diaminopimelate decarboxylase: lysA (GJG85_21385), GJG85_30580, GJG85_31400.
- L-Lysine <=> D-Lysine (R00460, EC 5.1.1.10). Catalysed by amino-acid racemase: GJG85_11400.
- D-Lysine => 6-Amino-2-oxohexanoate. D-Lysine + 2-Oxo acid <=> 6-Amino-2-oxohexanoate + D-Amino acid (R02851, EC 2.6.1.21). Catalysed by D-alanine transaminase: GJG85_15295.
